Glycolysis / Gluconeogenesis - Yersinia pseudotuberculosis YPIII (serotype O:3)
KEGG pathway ypy00010
Organism: Yersinia pseudotuberculosis YPIII (serotype O:3) (Prokaryotes > Bacteria > Enterobacteria > Yersinia)
Derived from the reference map by orthology, which does not show that the pathway is active here.
Class: Metabolism > Carbohydrate metabolism

Glycolysis (Embden-Meyerhof pathway), glucose => pyruvate (module M00001, complete in this genome)
1) alpha-D-Glucose => alpha-D-Glucose 6-phosphate. ATP + alpha-D-Glucose <=> ADP + alpha-D-Glucose 6-phosphate (R01786, EC 2.7.1.2). Catalysed by glucokinase: YPK_1444.
2) alpha-D-Glucose 6-phosphate <=> D-Fructose 6-phosphate (R13199, EC 5.3.1.9). Catalysed by glucose-6-phosphate isomerase: YPK_0373.
3) D-Fructose 6-phosphate => D-Fructose 1,6-bisphosphate. ATP + D-Fructose 6-phosphate <=> ADP + D-Fructose 1,6-bisphosphate (R00756, EC 2.7.1.11). Catalysed by 6-phosphofructokinase 1: YPK_4126.
4) D-Fructose 1,6-bisphosphate <=> Glycerone phosphate + D-Glyceraldehyde 3-phosphate (R01068, EC 4.1.2.13). Catalysed by fructose-bisphosphate aldolase, class II: YPK_0853, YPK_0129.
5) Glycerone phosphate <=> D-Glyceraldehyde 3-phosphate. D-Glyceraldehyde 3-phosphate <=> Glycerone phosphate (R01015, EC 5.3.1.1). Catalysed by triosephosphate isomerase (TIM): YPK_4118.
6) D-Glyceraldehyde 3-phosphate <=> 3-Phospho-D-glyceroyl phosphate. D-Glyceraldehyde 3-phosphate + Orthophosphate + NAD+ <=> 3-Phospho-D-glyceroyl phosphate + NADH + H+ (R01061, EC 1.2.1.12). Catalysed by glyceraldehyde 3-phosphate dehydrogenase (phosphorylating): YPK_2096.
7) 3-Phospho-D-glyceroyl phosphate <=> 3-Phospho-D-glycerate. ATP + 3-Phospho-D-glycerate <=> ADP + 3-Phospho-D-glyceroyl phosphate (R01512, EC 2.7.2.3). Catalysed by phosphoglycerate kinase: YPK_0852.
8) 3-Phospho-D-glycerate <=> 2-Phospho-D-glycerate. 2-Phospho-D-glycerate <=> 3-Phospho-D-glycerate (R01518, EC 5.4.2.11, 5.4.2.12). Catalysed by 2,3-bisphosphoglycerate-dependent phosphoglycerate mutase: YPK_2948; 2,3-bisphosphoglycerate-independent phosphoglycerate mutase: YPK_4141; 2,3-bisphosphoglycerate-dependent phosphoglycerate mutase: YPK_3610.
9) 2-Phospho-D-glycerate <=> Phosphoenolpyruvate. 2-Phospho-D-glycerate <=> Phosphoenolpyruvate + H2O (R00658, EC 4.2.1.11). Catalysed by enolase 1/2/3: YPK_3446.
10) Phosphoenolpyruvate => Pyruvate. ATP + Pyruvate <=> ADP + Phosphoenolpyruvate (R00200, EC 2.7.1.40). Catalysed by pyruvate kinase: YPK_1855, YPK_2136.

Gluconeogenesis, oxaloacetate => fructose-6P (module M00003, complete in this genome)
1) Oxaloacetate => Phosphoenolpyruvate. ATP + Oxaloacetate <=> ADP + Phosphoenolpyruvate + CO2 (R00341, EC 4.1.1.49). Catalysed by phosphoenolpyruvate carboxykinase (ATP): YPK_0174.
2) Phosphoenolpyruvate <=> 2-Phospho-D-glycerate. Reaction R00658 (YPK_3446), as in step 9 of module M00001.
3) 2-Phospho-D-glycerate <=> 3-Phospho-D-glycerate. Reaction R01518 (YPK_2948, YPK_4141, YPK_3610), as in step 8 of module M00001.
4) 3-Phospho-D-glycerate <=> 3-Phospho-D-glyceroyl phosphate. Reaction R01512 (YPK_0852), as in step 7 of module M00001.
5) 3-Phospho-D-glyceroyl phosphate <=> D-Glyceraldehyde 3-phosphate. Reaction R01061 (YPK_2096), as in step 6 of module M00001.
6) D-Glyceraldehyde 3-phosphate <=> Glycerone phosphate. Reaction R01015 (YPK_4118), as in step 5 of module M00001.
7) Glycerone phosphate + D-Glyceraldehyde 3-phosphate <=> D-Fructose 1,6-bisphosphate. Reaction R01068 (YPK_0853, YPK_0129), as in step 4 of module M00001.
8) D-Fructose 1,6-bisphosphate => D-Fructose 6-phosphate. D-Fructose 1,6-bisphosphate + H2O <=> D-Fructose 6-phosphate + Orthophosphate (R00762, EC 3.1.3.11). Catalysed by fructose-1,6-bisphosphatase II: YPK_4114; fructose-1,6-bisphosphatase I: YPK_3766.

Pyruvate oxidation, pyruvate => acetyl-CoA (module M00307, complete in this genome)
1) Pyruvate + Thiamin diphosphate => 2-(alpha-Hydroxyethyl)thiamine diphosphate. Pyruvate + Thiamin diphosphate <=> 2-(alpha-Hydroxyethyl)thiamine diphosphate + CO2 (R00014, EC 1.2.4.1). Catalysed by pyruvate dehydrogenase E1 component: YPK_3491.
2) 2-(alpha-Hydroxyethyl)thiamine diphosphate + Enzyme N6-(lipoyl)lysine <=> [Dihydrolipoyllysine-residue acetyltransferase] S-acetyldihydrolipoyllysine + Thiamin diphosphate (R03270, EC 1.2.4.1). Catalysed by pyruvate dehydrogenase E1 component: YPK_3491.
3) [Dihydrolipoyllysine-residue acetyltransferase] S-acetyldihydrolipoyllysine <=> Acetyl-CoA + Enzyme N6-(dihydrolipoyl)lysine. Acetyl-CoA + Enzyme N6-(dihydrolipoyl)lysine <=> CoA + [Dihydrolipoyllysine-residue acetyltransferase] S-acetyldihydrolipoyllysine (R02569, EC 2.3.1.12). Catalysed by pyruvate dehydrogenase E2 component (dihydrolipoyllysine-residue acetyltransferase): YPK_3490.
Alternative to steps 1-3: Pyruvate => Acetyl-CoA. Pyruvate + CoA + NAD+ <=> Acetyl-CoA + CO2 + NADH + H+ (R00209, EC 1.2.1.104). Catalysed by pyruvate dehydrogenase E1 component: YPK_3491; dihydrolipoyl dehydrogenase: YPK_3489, YPK_4081; pyruvate dehydrogenase E2 component (dihydrolipoyllysine-residue acetyltransferase): YPK_3490. Alternatively: 2 Reduced ferredoxin + Acetyl-CoA + CO2 + 2 H+ <=> 2 Oxidized ferredoxin + Pyruvate + CoA (R01196, EC 1.2.7.1). Catalysed by pyruvate-ferredoxin/flavodoxin oxidoreductase: YPK_1913. Alternatively: Pyruvate + CoA + Oxidized flavodoxin <=> Acetyl-CoA + CO2 + Reduced flavodoxin (R10866, EC 1.2.8.1). Catalysed by pyruvate-ferredoxin/flavodoxin oxidoreductase: YPK_1913.
4) Enzyme N6-(dihydrolipoyl)lysine <=> Enzyme N6-(lipoyl)lysine. Enzyme N6-(dihydrolipoyl)lysine + NAD+ <=> Enzyme N6-(lipoyl)lysine + NADH + H+ (R07618, EC 1.8.1.4). Catalysed by dihydrolipoyl dehydrogenase: YPK_3489, YPK_4081.

Further reactions
alpha-D-Glucose <=> beta-D-Glucose (R01602, EC 5.1.3.3). Catalysed by aldose 1-epimerase: YPK_2946.
beta-D-Glucose => beta-D-Glucose 6-phosphate. ATP + beta-D-Glucose <=> ADP + beta-D-Glucose 6-phosphate (R01600, EC 2.7.1.2). Catalysed by glucokinase: YPK_1444.
alpha-D-Glucose 6-phosphate <=> beta-D-Glucose 6-phosphate (R02739, EC 5.1.3.15, 5.3.1.9). Catalysed by glucose-6-phosphate 1-epimerase: YPK_2097; glucose-6-phosphate isomerase: YPK_0373.
alpha-D-Glucose 6-phosphate <=> beta-D-Fructose 6-phosphate (R02740, EC 5.3.1.9). Catalysed by glucose-6-phosphate isomerase: YPK_0373.
Pyruvate <=> Phosphoenolpyruvate. ATP + Pyruvate + H2O <=> AMP + Phosphoenolpyruvate + Orthophosphate (R00199, EC 2.7.9.2). Catalysed by pyruvate, water dikinase: YPK_1843.
Acetate => Acetyl-CoA. ATP + Acetate + CoA <=> AMP + Diphosphate + Acetyl-CoA (R00235, EC 6.2.1.1). Catalysed by acetyl-CoA synthetase: YPK_3921.
Acetaldehyde <=> Acetate. Acetaldehyde + NADP+ + H2O <=> Acetate + NADPH + H+ (R00711, EC 1.2.1.-). Catalysed by aldehyde dehydrogenase: YPK_1974.
Ethanol <=> Acetaldehyde. Ethanol + NAD+ <=> Acetaldehyde + NADH + H+ (R00754, EC 1.1.1.1). Catalysed by S-(hydroxymethyl)glutathione dehydrogenase / alcohol dehydrogenase: YPK_2571; acetaldehyde dehydrogenase / alcohol dehydrogenase: YPK_2072.
D-Glucose 1-phosphate => alpha-D-Glucose. D-Glucose 1-phosphate + H2O <=> alpha-D-Glucose + Orthophosphate (R00947, EC 3.1.3.10). Catalysed by glucose-1-phosphatase: YPK_4187.
D-Glucose 1-phosphate <=> alpha-D-Glucose 6-phosphate (R00959, EC 5.4.2.2). Catalysed by phosphoglucomutase: YPK_1152.
D-Glucose => alpha-D-Glucose 6-phosphate. Protein N(pi)-phospho-L-histidine + D-Glucose <=> Protein histidine + alpha-D-Glucose 6-phosphate (R02738, EC 2.7.1.199). Catalysed by sugar PTS system EIIA component: YPK_1426; glucose PTS system EIIB component: YPK_1694.
Salicin => Salicin 6-phosphate. Protein N(pi)-phospho-L-histidine + Salicin <=> Protein histidine + Salicin 6-phosphate (R04394, EC 2.7.1.-). Catalysed by sugar PTS system EIIA component: YPK_1426.
Salicin 6-phosphate => beta-D-Glucose 6-phosphate. Salicin 6-phosphate + H2O <=> Salicyl alcohol + beta-D-Glucose 6-phosphate (R05134, EC 3.2.1.86). Catalysed by 6-phospho-beta-glucosidase: YPK_0241; 6-phospho-beta-glucosidase: YPK_2805.
Arbutin => Arbutin 6-phosphate. Protein N(pi)-phospho-L-histidine + Arbutin <=> Protein histidine + Arbutin 6-phosphate (R05132, EC 2.7.1.-). Catalysed by sugar PTS system EIIA component: YPK_1426.
Arbutin 6-phosphate => beta-D-Glucose 6-phosphate. Arbutin 6-phosphate + H2O <=> Hydroquinone + beta-D-Glucose 6-phosphate (R05133, EC 3.2.1.86). Catalysed by 6-phospho-beta-glucosidase: YPK_0241; 6-phospho-beta-glucosidase: YPK_2805.

Modules complete in this genome
Glycolysis, core module involving three-carbon compounds (M00002)
Gluconeogenesis, oxaloacetate => fructose-6P (M00003)
Glycolysis (Embden-Meyerhof pathway), glucose => pyruvate (M00001)
Pyruvate oxidation, pyruvate => acetyl-CoA (M00307)
